# Endothelial lipase (gene LIPG, UniProt Q9Y5X9, HMDBP00239, locus 18q21.1); also called EDL, EL, Endothelial cell-derived lipase (part 23 of 28)

Organism: Homo sapiens

## Associated metabolites
TG(20:3n6/22:0/22:5(7Z,10Z,13Z,16Z,19Z)); TG(20:3n6/22:0/22:6(4Z,7Z,10Z,13Z,16Z,19Z)); TG(20:3n6/22:0/O-18:0); TG(20:3n6/24:0/20:3n6); TG(20:3n6/24:0/20:4(5Z,8Z,11Z,14Z)); TG(20:3n6/24:0/22:2(13Z,16Z)); TG(20:3n6/24:0/22:4(7Z,10Z,13Z,16Z)); TG(20:3n6/24:0/22:5(4Z,7Z,10Z,13Z,16Z)); TG(20:3n6/24:0/18:3(9Z,12Z,15Z)); TG(20:3n6/24:0/18:4(6Z,9Z,12Z,15Z)); TG(20:3n6/24:0/20:4(8Z,11Z,14Z,17Z)); TG(20:3n6/24:0/20:5(5Z,8Z,11Z,14Z,17Z)); TG(20:3n6/24:0/22:5(7Z,10Z,13Z,16Z,19Z)); TG(20:3n6/24:0/22:6(4Z,7Z,10Z,13Z,16Z,19Z)); TG(20:3n6/24:0/O-18:0); TG(20:3n6/14:1(9Z)/20:3n6); TG(20:3n6/14:1(9Z)/20:4(5Z,8Z,11Z,14Z)); TG(20:3n6/14:1(9Z)/22:2(13Z,16Z)); TG(20:3n6/14:1(9Z)/22:4(7Z,10Z,13Z,16Z)); TG(20:3n6/14:1(9Z)/22:5(4Z,7Z,10Z,13Z,16Z)); TG(20:3n6/14:1(9Z)/18:3(9Z,12Z,15Z)); TG(20:3n6/14:1(9Z)/18:4(6Z,9Z,12Z,15Z)); TG(20:3n6/14:1(9Z)/20:4(8Z,11Z,14Z,17Z)); TG(20:3n6/14:1(9Z)/20:5(5Z,8Z,11Z,14Z,17Z)); TG(20:3n6/14:1(9Z)/22:5(7Z,10Z,13Z,16Z,19Z)); TG(20:3n6/14:1(9Z)/22:6(4Z,7Z,10Z,13Z,16Z,19Z)); TG(20:3n6/14:1(9Z)/O-18:0); TG(20:3n6/16:1(9Z)/20:3n6); TG(20:3n6/16:1(9Z)/20:4(5Z,8Z,11Z,14Z)); TG(20:3n6/16:1(9Z)/22:2(13Z,16Z)); TG(20:3n6/16:1(9Z)/22:4(7Z,10Z,13Z,16Z)); TG(20:3n6/16:1(9Z)/22:5(4Z,7Z,10Z,13Z,16Z)); TG(20:3n6/16:1(9Z)/18:3(9Z,12Z,15Z)); TG(20:3n6/16:1(9Z)/18:4(6Z,9Z,12Z,15Z)); TG(20:3n6/16:1(9Z)/20:4(8Z,11Z,14Z,17Z)); TG(20:3n6/16:1(9Z)/20:5(5Z,8Z,11Z,14Z,17Z)); TG(20:3n6/16:1(9Z)/22:5(7Z,10Z,13Z,16Z,19Z)); TG(20:3n6/16:1(9Z)/22:6(4Z,7Z,10Z,13Z,16Z,19Z)); TG(20:3n6/16:1(9Z)/O-18:0); TG(20:3n6/18:1(11Z)/20:3n6); TG(20:3n6/18:1(11Z)/20:4(5Z,8Z,11Z,14Z)); TG(20:3n6/18:1(11Z)/22:2(13Z,16Z)); TG(20:3n6/18:1(11Z)/22:4(7Z,10Z,13Z,16Z)); TG(20:3n6/18:1(11Z)/22:5(4Z,7Z,10Z,13Z,16Z)); TG(20:3n6/18:1(11Z)/18:3(9Z,12Z,15Z)); TG(20:3n6/18:1(11Z)/18:4(6Z,9Z,12Z,15Z)); TG(20:3n6/18:1(11Z)/20:4(8Z,11Z,14Z,17Z)); TG(20:3n6/18:1(11Z)/20:5(5Z,8Z,11Z,14Z,17Z)); TG(20:3n6/18:1(11Z)/22:5(7Z,10Z,13Z,16Z,19Z)); TG(20:3n6/18:1(11Z)/22:6(4Z,7Z,10Z,13Z,16Z,19Z)); TG(20:3n6/18:1(11Z)/O-18:0); TG(20:3n6/18:1(9Z)/20:3n6); TG(20:3n6/18:1(9Z)/20:4(5Z,8Z,11Z,14Z)); TG(20:3n6/18:1(9Z)/22:2(13Z,16Z)); TG(20:3n6/18:1(9Z)/22:4(7Z,10Z,13Z,16Z)); TG(20:3n6/18:1(9Z)/22:5(4Z,7Z,10Z,13Z,16Z)); TG(20:3n6/18:1(9Z)/18:3(9Z,12Z,15Z)); TG(20:3n6/18:1(9Z)/18:4(6Z,9Z,12Z,15Z)); TG(20:3n6/18:1(9Z)/20:4(8Z,11Z,14Z,17Z)); TG(20:3n6/18:1(9Z)/20:5(5Z,8Z,11Z,14Z,17Z)); TG(20:3n6/18:1(9Z)/22:5(7Z,10Z,13Z,16Z,19Z)); TG(20:3n6/18:1(9Z)/22:6(4Z,7Z,10Z,13Z,16Z,19Z)); TG(20:3n6/18:1(9Z)/O-18:0); TG(20:3n6/20:1(11Z)/20:3n6); TG(20:3n6/20:1(11Z)/20:4(5Z,8Z,11Z,14Z)); TG(20:3n6/20:1(11Z)/22:2(13Z,16Z)); TG(20:3n6/20:1(11Z)/22:4(7Z,10Z,13Z,16Z)); TG(20:3n6/20:1(11Z)/22:5(4Z,7Z,10Z,13Z,16Z)); TG(20:3n6/20:1(11Z)/18:3(9Z,12Z,15Z)); TG(20:3n6/20:1(11Z)/18:4(6Z,9Z,12Z,15Z)); TG(20:3n6/20:1(11Z)/20:4(8Z,11Z,14Z,17Z)); TG(20:3n6/20:1(11Z)/20:5(5Z,8Z,11Z,14Z,17Z)); TG(20:3n6/20:1(11Z)/22:5(7Z,10Z,13Z,16Z,19Z)); TG(20:3n6/20:1(11Z)/22:6(4Z,7Z,10Z,13Z,16Z,19Z)); TG(20:3n6/20:1(11Z)/O-18:0); TG(20:3n6/20:3(5Z,8Z,11Z)/20:3n6); TG(20:3n6/20:3(5Z,8Z,11Z)/20:4(5Z,8Z,11Z,14Z)); TG(20:3n6/20:3(5Z,8Z,11Z)/22:2(13Z,16Z)); TG(20:3n6/20:3(5Z,8Z,11Z)/22:4(7Z,10Z,13Z,16Z)); TG(20:3n6/20:3(5Z,8Z,11Z)/22:5(4Z,7Z,10Z,13Z,16Z)); TG(20:3n6/20:3(5Z,8Z,11Z)/18:3(9Z,12Z,15Z)); TG(20:3n6/20:3(5Z,8Z,11Z)/18:4(6Z,9Z,12Z,15Z)); TG(20:3n6/20:3(5Z,8Z,11Z)/20:4(8Z,11Z,14Z,17Z)); TG(20:3n6/20:3(5Z,8Z,11Z)/20:5(5Z,8Z,11Z,14Z,17Z)); TG(20:3n6/20:3(5Z,8Z,11Z)/22:5(7Z,10Z,13Z,16Z,19Z)); TG(20:3n6/20:3(5Z,8Z,11Z)/22:6(4Z,7Z,10Z,13Z,16Z,19Z)); TG(20:3n6/20:3(5Z,8Z,11Z)/O-18:0); TG(20:3n6/22:1(13Z)/20:3n6); TG(20:3n6/22:1(13Z)/20:4(5Z,8Z,11Z,14Z)); TG(20:3n6/22:1(13Z)/22:2(13Z,16Z)); TG(20:3n6/22:1(13Z)/22:4(7Z,10Z,13Z,16Z)); TG(20:3n6/22:1(13Z)/22:5(4Z,7Z,10Z,13Z,16Z)); TG(20:3n6/22:1(13Z)/18:3(9Z,12Z,15Z)); TG(20:3n6/22:1(13Z)/18:4(6Z,9Z,12Z,15Z)); TG(20:3n6/22:1(13Z)/20:4(8Z,11Z,14Z,17Z)); TG(20:3n6/22:1(13Z)/20:5(5Z,8Z,11Z,14Z,17Z)); TG(20:3n6/22:1(13Z)/22:5(7Z,10Z,13Z,16Z,19Z)); TG(20:3n6/22:1(13Z)/22:6(4Z,7Z,10Z,13Z,16Z,19Z)); TG(20:3n6/22:1(13Z)/O-18:0); TG(20:3n6/24:1(15Z)/20:3n6); TG(20:3n6/24:1(15Z)/20:4(5Z,8Z,11Z,14Z)); TG(20:3n6/24:1(15Z)/22:2(13Z,16Z)); TG(20:3n6/24:1(15Z)/22:4(7Z,10Z,13Z,16Z)); TG(20:3n6/24:1(15Z)/22:5(4Z,7Z,10Z,13Z,16Z)); TG(20:3n6/24:1(15Z)/18:3(9Z,12Z,15Z)); TG(20:3n6/24:1(15Z)/18:4(6Z,9Z,12Z,15Z)); TG(20:3n6/24:1(15Z)/20:4(8Z,11Z,14Z,17Z)); TG(20:3n6/24:1(15Z)/20:5(5Z,8Z,11Z,14Z,17Z)); TG(20:3n6/24:1(15Z)/22:5(7Z,10Z,13Z,16Z,19Z)); TG(20:3n6/24:1(15Z)/22:6(4Z,7Z,10Z,13Z,16Z,19Z)); TG(20:3n6/24:1(15Z)/O-18:0); TG(20:3n6/18:2(9Z,12Z)/20:3n6); TG(20:3n6/18:2(9Z,12Z)/20:4(5Z,8Z,11Z,14Z)); TG(20:3n6/18:2(9Z,12Z)/22:2(13Z,16Z)); TG(20:3n6/18:2(9Z,12Z)/22:4(7Z,10Z,13Z,16Z)); TG(20:3n6/18:2(9Z,12Z)/22:5(4Z,7Z,10Z,13Z,16Z)); TG(20:3n6/18:2(9Z,12Z)/18:3(9Z,12Z,15Z)); TG(20:3n6/18:2(9Z,12Z)/18:4(6Z,9Z,12Z,15Z)); TG(20:3n6/18:2(9Z,12Z)/20:4(8Z,11Z,14Z,17Z)); TG(20:3n6/18:2(9Z,12Z)/20:5(5Z,8Z,11Z,14Z,17Z)); TG(20:3n6/18:2(9Z,12Z)/22:5(7Z,10Z,13Z,16Z,19Z)); TG(20:3n6/18:2(9Z,12Z)/22:6(4Z,7Z,10Z,13Z,16Z,19Z)); TG(20:3n6/18:2(9Z,12Z)/O-18:0); TG(20:3n6/18:3(6Z,9Z,12Z)/20:3n6); TG(20:3n6/18:3(6Z,9Z,12Z)/20:4(5Z,8Z,11Z,14Z)); TG(20:3n6/18:3(6Z,9Z,12Z)/22:2(13Z,16Z)); TG(20:3n6/18:3(6Z,9Z,12Z)/22:4(7Z,10Z,13Z,16Z)); TG(20:3n6/18:3(6Z,9Z,12Z)/22:5(4Z,7Z,10Z,13Z,16Z)); TG(20:3n6/18:3(6Z,9Z,12Z)/18:3(9Z,12Z,15Z)); TG(20:3n6/18:3(6Z,9Z,12Z)/18:4(6Z,9Z,12Z,15Z)); TG(20:3n6/18:3(6Z,9Z,12Z)/20:4(8Z,11Z,14Z,17Z)); TG(20:3n6/18:3(6Z,9Z,12Z)/20:5(5Z,8Z,11Z,14Z,17Z)); TG(20:3n6/18:3(6Z,9Z,12Z)/22:5(7Z,10Z,13Z,16Z,19Z)); TG(20:3n6/18:3(6Z,9Z,12Z)/22:6(4Z,7Z,10Z,13Z,16Z,19Z)); TG(20:3n6/18:3(6Z,9Z,12Z)/O-18:0); TG(20:3n6/20:2n6/20:3n6); TG(20:3n6/20:2n6/20:4(5Z,8Z,11Z,14Z)); TG(20:3n6/20:2n6/22:2(13Z,16Z)); TG(20:3n6/20:2n6/22:4(7Z,10Z,13Z,16Z)); TG(20:3n6/20:2n6/22:5(4Z,7Z,10Z,13Z,16Z)); TG(20:3n6/20:2n6/18:3(9Z,12Z,15Z)); TG(20:3n6/20:2n6/18:4(6Z,9Z,12Z,15Z)); TG(20:3n6/20:2n6/20:4(8Z,11Z,14Z,17Z)); TG(20:3n6/20:2n6/20:5(5Z,8Z,11Z,14Z,17Z)); TG(20:3n6/20:2n6/22:5(7Z,10Z,13Z,16Z,19Z)); TG(20:3n6/20:2n6/22:6(4Z,7Z,10Z,13Z,16Z,19Z)); TG(20:3n6/20:2n6/O-18:0); TG(20:3n6/20:3n6/20:3n6); TG(20:3n6/20:3n6/20:4(5Z,8Z,11Z,14Z)); TG(20:3n6/20:3n6/22:2(13Z,16Z)); TG(20:3n6/20:3n6/22:4(7Z,10Z,13Z,16Z)); TG(20:3n6/20:3n6/22:5(4Z,7Z,10Z,13Z,16Z)); TG(20:3n6/20:3n6/18:3(9Z,12Z,15Z)); TG(20:3n6/20:3n6/18:4(6Z,9Z,12Z,15Z)); TG(20:3n6/20:3n6/20:4(8Z,11Z,14Z,17Z)); TG(20:3n6/20:3n6/20:5(5Z,8Z,11Z,14Z,17Z)); TG(20:3n6/20:3n6/22:5(7Z,10Z,13Z,16Z,19Z)); TG(20:3n6/20:3n6/22:6(4Z,7Z,10Z,13Z,16Z,19Z)); TG(20:3n6/20:3n6/O-18:0); TG(20:3n6/20:4(5Z,8Z,11Z,14Z)/20:3n6); TG(20:3n6/20:4(5Z,8Z,11Z,14Z)/20:4(5Z,8Z,11Z,14Z)); TG(20:3n6/20:4(5Z,8Z,11Z,14Z)/22:2(13Z,16Z)); TG(20:3n6/20:4(5Z,8Z,11Z,14Z)/22:4(7Z,10Z,13Z,16Z)); TG(20:3n6/20:4(5Z,8Z,11Z,14Z)/22:5(4Z,7Z,10Z,13Z,16Z)); TG(20:3n6/20:4(5Z,8Z,11Z,14Z)/18:3(9Z,12Z,15Z)); TG(20:3n6/20:4(5Z,8Z,11Z,14Z)/18:4(6Z,9Z,12Z,15Z)); TG(20:3n6/20:4(5Z,8Z,11Z,14Z)/20:4(8Z,11Z,14Z,17Z)); TG(20:3n6/20:4(5Z,8Z,11Z,14Z)/20:5(5Z,8Z,11Z,14Z,17Z)); TG(20:3n6/20:4(5Z,8Z,11Z,14Z)/22:5(7Z,10Z,13Z,16Z,19Z)); TG(20:3n6/20:4(5Z,8Z,11Z,14Z)/22:6(4Z,7Z,10Z,13Z,16Z,19Z)); TG(20:3n6/20:4(5Z,8Z,11Z,14Z)/O-18:0); TG(20:3n6/22:2(13Z,16Z)/20:3n6); TG(20:3n6/22:2(13Z,16Z)/20:4(5Z,8Z,11Z,14Z)); TG(20:3n6/22:2(13Z,16Z)/22:2(13Z,16Z)); TG(20:3n6/22:2(13Z,16Z)/22:4(7Z,10Z,13Z,16Z)); TG(20:3n6/22:2(13Z,16Z)/22:5(4Z,7Z,10Z,13Z,16Z)); TG(20:3n6/22:2(13Z,16Z)/18:3(9Z,12Z,15Z)); TG(20:3n6/22:2(13Z,16Z)/18:4(6Z,9Z,12Z,15Z)); TG(20:3n6/22:2(13Z,16Z)/20:4(8Z,11Z,14Z,17Z)); TG(20:3n6/22:2(13Z,16Z)/20:5(5Z,8Z,11Z,14Z,17Z)); TG(20:3n6/22:2(13Z,16Z)/22:5(7Z,10Z,13Z,16Z,19Z)); TG(20:3n6/22:2(13Z,16Z)/22:6(4Z,7Z,10Z,13Z,16Z,19Z)); TG(20:3n6/22:2(13Z,16Z)/O-18:0); TG(20:3n6/22:4(7Z,10Z,13Z,16Z)/20:3n6); TG(20:3n6/22:4(7Z,10Z,13Z,16Z)/20:4(5Z,8Z,11Z,14Z)); TG(20:3n6/22:4(7Z,10Z,13Z,16Z)/22:2(13Z,16Z)); TG(20:3n6/22:4(7Z,10Z,13Z,16Z)/22:4(7Z,10Z,13Z,16Z)); TG(20:3n6/22:4(7Z,10Z,13Z,16Z)/22:5(4Z,7Z,10Z,13Z,16Z)); TG(20:3n6/22:4(7Z,10Z,13Z,16Z)/18:3(9Z,12Z,15Z)); TG(20:3n6/22:4(7Z,10Z,13Z,16Z)/18:4(6Z,9Z,12Z,15Z)); TG(20:3n6/22:4(7Z,10Z,13Z,16Z)/20:4(8Z,11Z,14Z,17Z)); TG(20:3n6/22:4(7Z,10Z,13Z,16Z)/20:5(5Z,8Z,11Z,14Z,17Z)); TG(20:3n6/22:4(7Z,10Z,13Z,16Z)/22:5(7Z,10Z,13Z,16Z,19Z)); TG(20:3n6/22:4(7Z,10Z,13Z,16Z)/22:6(4Z,7Z,10Z,13Z,16Z,19Z)); TG(20:3n6/22:4(7Z,10Z,13Z,16Z)/O-18:0); TG(20:3n6/22:5(4Z,7Z,10Z,13Z,16Z)/20:3n6); TG(20:3n6/22:5(4Z,7Z,10Z,13Z,16Z)/20:4(5Z,8Z,11Z,14Z)); TG(20:3n6/22:5(4Z,7Z,10Z,13Z,16Z)/22:2(13Z,16Z)); TG(20:3n6/22:5(4Z,7Z,10Z,13Z,16Z)/22:4(7Z,10Z,13Z,16Z)); TG(20:3n6/22:5(4Z,7Z,10Z,13Z,16Z)/22:5(4Z,7Z,10Z,13Z,16Z)); TG(20:3n6/22:5(4Z,7Z,10Z,13Z,16Z)/18:3(9Z,12Z,15Z)); TG(20:3n6/22:5(4Z,7Z,10Z,13Z,16Z)/18:4(6Z,9Z,12Z,15Z)); TG(20:3n6/22:5(4Z,7Z,10Z,13Z,16Z)/20:4(8Z,11Z,14Z,17Z)); TG(20:3n6/22:5(4Z,7Z,10Z,13Z,16Z)/20:5(5Z,8Z,11Z,14Z,17Z)); TG(20:3n6/22:5(4Z,7Z,10Z,13Z,16Z)/22:5(7Z,10Z,13Z,16Z,19Z)); TG(20:3n6/22:5(4Z,7Z,10Z,13Z,16Z)/22:6(4Z,7Z,10Z,13Z,16Z,19Z)); TG(20:3n6/22:5(4Z,7Z,10Z,13Z,16Z)/O-18:0); TG(20:3n6/18:3(9Z,12Z,15Z)/20:3n6); TG(20:3n6/18:3(9Z,12Z,15Z)/20:4(5Z,8Z,11Z,14Z)); TG(20:3n6/18:3(9Z,12Z,15Z)/22:2(13Z,16Z)); TG(20:3n6/18:3(9Z,12Z,15Z)/22:4(7Z,10Z,13Z,16Z)); TG(20:3n6/18:3(9Z,12Z,15Z)/22:5(4Z,7Z,10Z,13Z,16Z)); TG(20:3n6/18:3(9Z,12Z,15Z)/18:3(9Z,12Z,15Z)); TG(20:3n6/18:3(9Z,12Z,15Z)/18:4(6Z,9Z,12Z,15Z)); TG(20:3n6/18:3(9Z,12Z,15Z)/20:4(8Z,11Z,14Z,17Z)); TG(20:3n6/18:3(9Z,12Z,15Z)/20:5(5Z,8Z,11Z,14Z,17Z)); TG(20:3n6/18:3(9Z,12Z,15Z)/22:5(7Z,10Z,13Z,16Z,19Z)); TG(20:3n6/18:3(9Z,12Z,15Z)/22:6(4Z,7Z,10Z,13Z,16Z,19Z)); TG(20:3n6/18:3(9Z,12Z,15Z)/O-18:0); TG(20:3n6/18:4(6Z,9Z,12Z,15Z)/20:3n6); TG(20:3n6/18:4(6Z,9Z,12Z,15Z)/20:4(5Z,8Z,11Z,14Z)); TG(20:3n6/18:4(6Z,9Z,12Z,15Z)/22:2(13Z,16Z)); TG(20:3n6/18:4(6Z,9Z,12Z,15Z)/22:4(7Z,10Z,13Z,16Z)); TG(20:3n6/18:4(6Z,9Z,12Z,15Z)/22:5(4Z,7Z,10Z,13Z,16Z)); TG(20:3n6/18:4(6Z,9Z,12Z,15Z)/18:3(9Z,12Z,15Z)); TG(20:3n6/18:4(6Z,9Z,12Z,15Z)/18:4(6Z,9Z,12Z,15Z)); TG(20:3n6/18:4(6Z,9Z,12Z,15Z)/20:4(8Z,11Z,14Z,17Z)); TG(20:3n6/18:4(6Z,9Z,12Z,15Z)/20:5(5Z,8Z,11Z,14Z,17Z)); TG(20:3n6/18:4(6Z,9Z,12Z,15Z)/22:5(7Z,10Z,13Z,16Z,19Z)); TG(20:3n6/18:4(6Z,9Z,12Z,15Z)/22:6(4Z,7Z,10Z,13Z,16Z,19Z)); TG(20:3n6/18:4(6Z,9Z,12Z,15Z)/O-18:0); TG(20:3n6/20:4(8Z,11Z,14Z,17Z)/20:3n6); TG(20:3n6/20:4(8Z,11Z,14Z,17Z)/20:4(5Z,8Z,11Z,14Z)); TG(20:3n6/20:4(8Z,11Z,14Z,17Z)/22:2(13Z,16Z)); TG(20:3n6/20:4(8Z,11Z,14Z,17Z)/22:4(7Z,10Z,13Z,16Z)); TG(20:3n6/20:4(8Z,11Z,14Z,17Z)/22:5(4Z,7Z,10Z,13Z,16Z)); TG(20:3n6/20:4(8Z,11Z,14Z,17Z)/18:3(9Z,12Z,15Z)); TG(20:3n6/20:4(8Z,11Z,14Z,17Z)/18:4(6Z,9Z,12Z,15Z)); TG(20:3n6/20:4(8Z,11Z,14Z,17Z)/20:4(8Z,11Z,14Z,17Z)); TG(20:3n6/20:4(8Z,11Z,14Z,17Z)/20:5(5Z,8Z,11Z,14Z,17Z)); TG(20:3n6/20:4(8Z,11Z,14Z,17Z)/22:5(7Z,10Z,13Z,16Z,19Z)); TG(20:3n6/20:4(8Z,11Z,14Z,17Z)/22:6(4Z,7Z,10Z,13Z,16Z,19Z)); TG(20:3n6/20:4(8Z,11Z,14Z,17Z)/O-18:0); TG(20:3n6/20:5(5Z,8Z,11Z,14Z,17Z)/20:3n6); TG(20:3n6/20:5(5Z,8Z,11Z,14Z,17Z)/20:4(5Z,8Z,11Z,14Z)); TG(20:3n6/20:5(5Z,8Z,11Z,14Z,17Z)/22:2(13Z,16Z)); TG(20:3n6/20:5(5Z,8Z,11Z,14Z,17Z)/22:4(7Z,10Z,13Z,16Z)); TG(20:3n6/20:5(5Z,8Z,11Z,14Z,17Z)/22:5(4Z,7Z,10Z,13Z,16Z)); TG(20:3n6/20:5(5Z,8Z,11Z,14Z,17Z)/18:3(9Z,12Z,15Z)); TG(20:3n6/20:5(5Z,8Z,11Z,14Z,17Z)/18:4(6Z,9Z,12Z,15Z)); TG(20:3n6/20:5(5Z,8Z,11Z,14Z,17Z)/20:4(8Z,11Z,14Z,17Z)); TG(20:3n6/20:5(5Z,8Z,11Z,14Z,17Z)/20:5(5Z,8Z,11Z,14Z,17Z)); TG(20:3n6/20:5(5Z,8Z,11Z,14Z,17Z)/22:5(7Z,10Z,13Z,16Z,19Z)); TG(20:3n6/20:5(5Z,8Z,11Z,14Z,17Z)/22:6(4Z,7Z,10Z,13Z,16Z,19Z)); TG(20:3n6/20:5(5Z,8Z,11Z,14Z,17Z)/O-18:0); TG(20:3n6/22:5(7Z,10Z,13Z,16Z,19Z)/20:3n6); TG(20:3n6/22:5(7Z,10Z,13Z,16Z,19Z)/20:4(5Z,8Z,11Z,14Z)); TG(20:3n6/22:5(7Z,10Z,13Z,16Z,19Z)/22:2(13Z,16Z)); TG(20:3n6/22:5(7Z,10Z,13Z,16Z,19Z)/22:4(7Z,10Z,13Z,16Z)); TG(20:3n6/22:5(7Z,10Z,13Z,16Z,19Z)/22:5(4Z,7Z,10Z,13Z,16Z)); TG(20:3n6/22:5(7Z,10Z,13Z,16Z,19Z)/18:3(9Z,12Z,15Z)); TG(20:3n6/22:5(7Z,10Z,13Z,16Z,19Z)/18:4(6Z,9Z,12Z,15Z)); TG(20:3n6/22:5(7Z,10Z,13Z,16Z,19Z)/20:4(8Z,11Z,14Z,17Z)); TG(20:3n6/22:5(7Z,10Z,13Z,16Z,19Z)/20:5(5Z,8Z,11Z,14Z,17Z)); TG(20:3n6/22:5(7Z,10Z,13Z,16Z,19Z)/22:5(7Z,10Z,13Z,16Z,19Z)); TG(20:3n6/22:5(7Z,10Z,13Z,16Z,19Z)/22:6(4Z,7Z,10Z,13Z,16Z,19Z)); TG(20:3n6/22:5(7Z,10Z,13Z,16Z,19Z)/O-18:0); TG(20:3n6/22:6(4Z,7Z,10Z,13Z,16Z,19Z)/20:3n6); TG(20:3n6/22:6(4Z,7Z,10Z,13Z,16Z,19Z)/20:4(5Z,8Z,11Z,14Z)); TG(20:3n6/22:6(4Z,7Z,10Z,13Z,16Z,19Z)/22:2(13Z,16Z)); TG(20:3n6/22:6(4Z,7Z,10Z,13Z,16Z,19Z)/22:4(7Z,10Z,13Z,16Z)); TG(20:3n6/22:6(4Z,7Z,10Z,13Z,16Z,19Z)/22:5(4Z,7Z,10Z,13Z,16Z)); TG(20:3n6/22:6(4Z,7Z,10Z,13Z,16Z,19Z)/18:3(9Z,12Z,15Z)); TG(20:3n6/22:6(4Z,7Z,10Z,13Z,16Z,19Z)/18:4(6Z,9Z,12Z,15Z)); TG(20:3n6/22:6(4Z,7Z,10Z,13Z,16Z,19Z)/20:4(8Z,11Z,14Z,17Z)); TG(20:3n6/22:6(4Z,7Z,10Z,13Z,16Z,19Z)/20:5(5Z,8Z,11Z,14Z,17Z)); TG(20:3n6/22:6(4Z,7Z,10Z,13Z,16Z,19Z)/22:5(7Z,10Z,13Z,16Z,19Z)); TG(20:3n6/22:6(4Z,7Z,10Z,13Z,16Z,19Z)/22:6(4Z,7Z,10Z,13Z,16Z,19Z)); TG(20:3n6/22:6(4Z,7Z,10Z,13Z,16Z,19Z)/O-18:0); TG(20:3n6/O-18:0/20:3n6); TG(20:3n6/O-18:0/20:4(5Z,8Z,11Z,14Z)); TG(20:3n6/O-18:0/22:2(13Z,16Z)); TG(20:3n6/O-18:0/22:4(7Z,10Z,13Z,16Z)); TG(20:3n6/O-18:0/22:5(4Z,7Z,10Z,13Z,16Z)); TG(20:3n6/O-18:0/18:3(9Z,12Z,15Z)); TG(20:3n6/O-18:0/18:4(6Z,9Z,12Z,15Z)); TG(20:3n6/O-18:0/20:4(8Z,11Z,14Z,17Z)); TG(20:3n6/O-18:0/20:5(5Z,8Z,11Z,14Z,17Z)); TG(20:3n6/O-18:0/22:5(7Z,10Z,13Z,16Z,19Z)); TG(20:3n6/O-18:0/22:6(4Z,7Z,10Z,13Z,16Z,19Z)); TG(20:4(5Z,8Z,11Z,14Z)/14:0/22:2(13Z,16Z)); TG(20:4(5Z,8Z,11Z,14Z)/14:0/22:4(7Z,10Z,13Z,16Z)); TG(20:4(5Z,8Z,11Z,14Z)/14:0/22:5(4Z,7Z,10Z,13Z,16Z)); TG(20:4(5Z,8Z,11Z,14Z)/14:0/18:4(6Z,9Z,12Z,15Z)); TG(20:4(5Z,8Z,11Z,14Z)/14:0/20:4(8Z,11Z,14Z,17Z)); TG(20:4(5Z,8Z,11Z,14Z)/14:0/20:5(5Z,8Z,11Z,14Z,17Z)); TG(20:4(5Z,8Z,11Z,14Z)/14:0/22:5(7Z,10Z,13Z,16Z,19Z)); TG(20:4(5Z,8Z,11Z,14Z)/14:0/22:6(4Z,7Z,10Z,13Z,16Z,19Z)); TG(20:4(5Z,8Z,11Z,14Z)/14:0/O-18:0); TG(20:4(5Z,8Z,11Z,14Z)/15:0/20:4(5Z,8Z,11Z,14Z)); TG(20:4(5Z,8Z,11Z,14Z)/15:0/22:2(13Z,16Z)); TG(20:4(5Z,8Z,11Z,14Z)/15:0/22:4(7Z,10Z,13Z,16Z)); TG(20:4(5Z,8Z,11Z,14Z)/15:0/22:5(4Z,7Z,10Z,13Z,16Z)); TG(20:4(5Z,8Z,11Z,14Z)/15:0/18:3(9Z,12Z,15Z)); TG(20:4(5Z,8Z,11Z,14Z)/15:0/18:4(6Z,9Z,12Z,15Z)); TG(20:4(5Z,8Z,11Z,14Z)/15:0/20:4(8Z,11Z,14Z,17Z)); TG(20:4(5Z,8Z,11Z,14Z)/15:0/20:5(5Z,8Z,11Z,14Z,17Z)); TG(20:4(5Z,8Z,11Z,14Z)/15:0/22:5(7Z,10Z,13Z,16Z,19Z)); TG(20:4(5Z,8Z,11Z,14Z)/15:0/22:6(4Z,7Z,10Z,13Z,16Z,19Z)); TG(20:4(5Z,8Z,11Z,14Z)/15:0/O-18:0); TG(20:4(5Z,8Z,11Z,14Z)/16:0/20:4(5Z,8Z,11Z,14Z)); TG(20:4(5Z,8Z,11Z,14Z)/16:0/22:2(13Z,16Z)); TG(20:4(5Z,8Z,11Z,14Z)/16:0/22:4(7Z,10Z,13Z,16Z)); TG(20:4(5Z,8Z,11Z,14Z)/16:0/22:5(4Z,7Z,10Z,13Z,16Z)); TG(20:4(5Z,8Z,11Z,14Z)/16:0/18:4(6Z,9Z,12Z,15Z)); TG(20:4(5Z,8Z,11Z,14Z)/16:0/20:4(8Z,11Z,14Z,17Z)); TG(20:4(5Z,8Z,11Z,14Z)/16:0/20:5(5Z,8Z,11Z,14Z,17Z)); TG(20:4(5Z,8Z,11Z,14Z)/16:0/22:5(7Z,10Z,13Z,16Z,19Z)); TG(20:4(5Z,8Z,11Z,14Z)/16:0/O-18:0); TG(20:4(5Z,8Z,11Z,14Z)/18:0/20:4(5Z,8Z,11Z,14Z)); TG(20:4(5Z,8Z,11Z,14Z)/18:0/22:2(13Z,16Z)); TG(20:4(5Z,8Z,11Z,14Z)/18:0/22:4(7Z,10Z,13Z,16Z)); TG(20:4(5Z,8Z,11Z,14Z)/18:0/22:5(4Z,7Z,10Z,13Z,16Z)); TG(20:4(5Z,8Z,11Z,14Z)/18:0/18:4(6Z,9Z,12Z,15Z)); TG(20:4(5Z,8Z,11Z,14Z)/18:0/20:4(8Z,11Z,14Z,17Z)); TG(20:4(5Z,8Z,11Z,14Z)/18:0/20:5(5Z,8Z,11Z,14Z,17Z)); TG(20:4(5Z,8Z,11Z,14Z)/18:0/22:5(7Z,10Z,13Z,16Z,19Z)); TG(20:4(5Z,8Z,11Z,14Z)/18:0/22:6(4Z,7Z,10Z,13Z,16Z,19Z)); TG(20:4(5Z,8Z,11Z,14Z)/18:0/O-18:0); TG(20:4(5Z,8Z,11Z,14Z)/20:0/20:4(5Z,8Z,11Z,14Z)); TG(20:4(5Z,8Z,11Z,14Z)/20:0/22:2(13Z,16Z)); TG(20:4(5Z,8Z,11Z,14Z)/20:0/22:4(7Z,10Z,13Z,16Z)); TG(20:4(5Z,8Z,11Z,14Z)/20:0/22:5(4Z,7Z,10Z,13Z,16Z)); TG(20:4(5Z,8Z,11Z,14Z)/20:0/18:3(9Z,12Z,15Z)); TG(20:4(5Z,8Z,11Z,14Z)/20:0/18:4(6Z,9Z,12Z,15Z)); TG(20:4(5Z,8Z,11Z,14Z)/20:0/20:4(8Z,11Z,14Z,17Z)); TG(20:4(5Z,8Z,11Z,14Z)/20:0/20:5(5Z,8Z,11Z,14Z,17Z)); TG(20:4(5Z,8Z,11Z,14Z)/20:0/22:5(7Z,10Z,13Z,16Z,19Z)); TG(20:4(5Z,8Z,11Z,14Z)/20:0/22:6(4Z,7Z,10Z,13Z,16Z,19Z)); TG(20:4(5Z,8Z,11Z,14Z)/20:0/O-18:0); TG(20:4(5Z,8Z,11Z,14Z)/22:0/20:4(5Z,8Z,11Z,14Z)); TG(20:4(5Z,8Z,11Z,14Z)/22:0/22:2(13Z,16Z)); TG(20:4(5Z,8Z,11Z,14Z)/22:0/22:4(7Z,10Z,13Z,16Z)); TG(20:4(5Z,8Z,11Z,14Z)/22:0/22:5(4Z,7Z,10Z,13Z,16Z)); TG(20:4(5Z,8Z,11Z,14Z)/22:0/18:3(9Z,12Z,15Z)); TG(20:4(5Z,8Z,11Z,14Z)/22:0/18:4(6Z,9Z,12Z,15Z)); TG(20:4(5Z,8Z,11Z,14Z)/22:0/20:4(8Z,11Z,14Z,17Z)); TG(20:4(5Z,8Z,11Z,14Z)/22:0/20:5(5Z,8Z,11Z,14Z,17Z)); TG(20:4(5Z,8Z,11Z,14Z)/22:0/22:5(7Z,10Z,13Z,16Z,19Z)); TG(20:4(5Z,8Z,11Z,14Z)/22:0/22:6(4Z,7Z,10Z,13Z,16Z,19Z)); TG(20:4(5Z,8Z,11Z,14Z)/22:0/O-18:0); TG(20:4(5Z,8Z,11Z,14Z)/24:0/20:4(5Z,8Z,11Z,14Z)); TG(20:4(5Z,8Z,11Z,14Z)/24:0/22:2(13Z,16Z)); TG(20:4(5Z,8Z,11Z,14Z)/24:0/22:4(7Z,10Z,13Z,16Z)); TG(20:4(5Z,8Z,11Z,14Z)/24:0/22:5(4Z,7Z,10Z,13Z,16Z)); TG(20:4(5Z,8Z,11Z,14Z)/24:0/18:3(9Z,12Z,15Z)); TG(20:4(5Z,8Z,11Z,14Z)/24:0/18:4(6Z,9Z,12Z,15Z)); TG(20:4(5Z,8Z,11Z,14Z)/24:0/20:4(8Z,11Z,14Z,17Z)); TG(20:4(5Z,8Z,11Z,14Z)/24:0/20:5(5Z,8Z,11Z,14Z,17Z)); TG(20:4(5Z,8Z,11Z,14Z)/24:0/22:5(7Z,10Z,13Z,16Z,19Z)); TG(20:4(5Z,8Z,11Z,14Z)/24:0/22:6(4Z,7Z,10Z,13Z,16Z,19Z)); TG(20:4(5Z,8Z,11Z,14Z)/24:0/O-18:0); TG(20:4(5Z,8Z,11Z,14Z)/14:1(9Z)/20:4(5Z,8Z,11Z,14Z)); TG(20:4(5Z,8Z,11Z,14Z)/14:1(9Z)/22:2(13Z,16Z)); TG(20:4(5Z,8Z,11Z,14Z)/14:1(9Z)/22:4(7Z,10Z,13Z,16Z)); TG(20:4(5Z,8Z,11Z,14Z)/14:1(9Z)/22:5(4Z,7Z,10Z,13Z,16Z)); TG(20:4(5Z,8Z,11Z,14Z)/14:1(9Z)/18:3(9Z,12Z,15Z)); TG(20:4(5Z,8Z,11Z,14Z)/14:1(9Z)/18:4(6Z,9Z,12Z,15Z)); TG(20:4(5Z,8Z,11Z,14Z)/14:1(9Z)/20:4(8Z,11Z,14Z,17Z)); TG(20:4(5Z,8Z,11Z,14Z)/14:1(9Z)/20:5(5Z,8Z,11Z,14Z,17Z)); TG(20:4(5Z,8Z,11Z,14Z)/14:1(9Z)/22:5(7Z,10Z,13Z,16Z,19Z)); TG(20:4(5Z,8Z,11Z,14Z)/14:1(9Z)/22:6(4Z,7Z,10Z,13Z,16Z,19Z)); TG(20:4(5Z,8Z,11Z,14Z)/14:1(9Z)/O-18:0); TG(20:4(5Z,8Z,11Z,14Z)/16:1(9Z)/20:4(5Z,8Z,11Z,14Z)); TG(20:4(5Z,8Z,11Z,14Z)/16:1(9Z)/22:2(13Z,16Z)); TG(20:4(5Z,8Z,11Z,14Z)/16:1(9Z)/22:4(7Z,10Z,13Z,16Z)); TG(20:4(5Z,8Z,11Z,14Z)/16:1(9Z)/22:5(4Z,7Z,10Z,13Z,16Z)); TG(20:4(5Z,8Z,11Z,14Z)/16:1(9Z)/18:3(9Z,12Z,15Z)); TG(20:4(5Z,8Z,11Z,14Z)/16:1(9Z)/18:4(6Z,9Z,12Z,15Z)); TG(20:4(5Z,8Z,11Z,14Z)/16:1(9Z)/20:4(8Z,11Z,14Z,17Z)); TG(20:4(5Z,8Z,11Z,14Z)/16:1(9Z)/20:5(5Z,8Z,11Z,14Z,17Z)); TG(20:4(5Z,8Z,11Z,14Z)/16:1(9Z)/22:5(7Z,10Z,13Z,16Z,19Z)); TG(20:4(5Z,8Z,11Z,14Z)/16:1(9Z)/22:6(4Z,7Z,10Z,13Z,16Z,19Z)); TG(20:4(5Z,8Z,11Z,14Z)/16:1(9Z)/O-18:0); TG(20:4(5Z,8Z,11Z,14Z)/18:1(11Z)/22:2(13Z,16Z)); TG(20:4(5Z,8Z,11Z,14Z)/18:1(11Z)/22:4(7Z,10Z,13Z,16Z)); TG(20:4(5Z,8Z,11Z,14Z)/18:1(11Z)/22:5(4Z,7Z,10Z,13Z,16Z)); TG(20:4(5Z,8Z,11Z,14Z)/18:1(11Z)/18:3(9Z,12Z,15Z)); TG(20:4(5Z,8Z,11Z,14Z)/18:1(11Z)/18:4(6Z,9Z,12Z,15Z)); TG(20:4(5Z,8Z,11Z,14Z)/18:1(11Z)/20:4(8Z,11Z,14Z,17Z)); TG(20:4(5Z,8Z,11Z,14Z)/18:1(11Z)/20:5(5Z,8Z,11Z,14Z,17Z)); TG(20:4(5Z,8Z,11Z,14Z)/18:1(11Z)/22:5(7Z,10Z,13Z,16Z,19Z)); TG(20:4(5Z,8Z,11Z,14Z)/18:1(11Z)/22:6(4Z,7Z,10Z,13Z,16Z,19Z)); TG(20:4(5Z,8Z,11Z,14Z)/18:1(11Z)/O-18:0); TG(20:4(5Z,8Z,11Z,14Z)/18:1(9Z)/20:4(5Z,8Z,11Z,14Z)); TG(20:4(5Z,8Z,11Z,14Z)/18:1(9Z)/22:2(13Z,16Z)); TG(20:4(5Z,8Z,11Z,14Z)/18:1(9Z)/22:4(7Z,10Z,13Z,16Z)); TG(20:4(5Z,8Z,11Z,14Z)/18:1(9Z)/22:5(4Z,7Z,10Z,13Z,16Z)); TG(20:4(5Z,8Z,11Z,14Z)/18:1(9Z)/18:4(6Z,9Z,12Z,15Z)); TG(20:4(5Z,8Z,11Z,14Z)/18:1(9Z)/20:4(8Z,11Z,14Z,17Z)); TG(20:4(5Z,8Z,11Z,14Z)/18:1(9Z)/O-18:0); TG(20:4(5Z,8Z,11Z,14Z)/20:1(11Z)/20:4(5Z,8Z,11Z,14Z)); TG(20:4(5Z,8Z,11Z,14Z)/20:1(11Z)/22:2(13Z,16Z)); TG(20:4(5Z,8Z,11Z,14Z)/20:1(11Z)/22:4(7Z,10Z,13Z,16Z)); TG(20:4(5Z,8Z,11Z,14Z)/20:1(11Z)/22:5(4Z,7Z,10Z,13Z,16Z)); TG(20:4(5Z,8Z,11Z,14Z)/20:1(11Z)/18:3(9Z,12Z,15Z)); TG(20:4(5Z,8Z,11Z,14Z)/20:1(11Z)/18:4(6Z,9Z,12Z,15Z)); TG(20:4(5Z,8Z,11Z,14Z)/20:1(11Z)/20:4(8Z,11Z,14Z,17Z)); TG(20:4(5Z,8Z,11Z,14Z)/20:1(11Z)/20:5(5Z,8Z,11Z,14Z,17Z)); TG(20:4(5Z,8Z,11Z,14Z)/20:1(11Z)/22:5(7Z,10Z,13Z,16Z,19Z)); TG(20:4(5Z,8Z,11Z,14Z)/20:1(11Z)/22:6(4Z,7Z,10Z,13Z,16Z,19Z)); TG(20:4(5Z,8Z,11Z,14Z)/20:1(11Z)/O-18:0); TG(20:4(5Z,8Z,11Z,14Z)/20:3(5Z,8Z,11Z)/20:4(5Z,8Z,11Z,14Z)); TG(20:4(5Z,8Z,11Z,14Z)/20:3(5Z,8Z,11Z)/22:2(13Z,16Z)); TG(20:4(5Z,8Z,11Z,14Z)/20:3(5Z,8Z,11Z)/22:4(7Z,10Z,13Z,16Z)); TG(20:4(5Z,8Z,11Z,14Z)/20:3(5Z,8Z,11Z)/22:5(4Z,7Z,10Z,13Z,16Z)); TG(20:4(5Z,8Z,11Z,14Z)/20:3(5Z,8Z,11Z)/18:3(9Z,12Z,15Z)); TG(20:4(5Z,8Z,11Z,14Z)/20:3(5Z,8Z,11Z)/18:4(6Z,9Z,12Z,15Z)); TG(20:4(5Z,8Z,11Z,14Z)/20:3(5Z,8Z,11Z)/20:4(8Z,11Z,14Z,17Z)); TG(20:4(5Z,8Z,11Z,14Z)/20:3(5Z,8Z,11Z)/20:5(5Z,8Z,11Z,14Z,17Z)); TG(20:4(5Z,8Z,11Z,14Z)/20:3(5Z,8Z,11Z)/22:5(7Z,10Z,13Z,16Z,19Z)); TG(20:4(5Z,8Z,11Z,14Z)/20:3(5Z,8Z,11Z)/22:6(4Z,7Z,10Z,13Z,16Z,19Z)); TG(20:4(5Z,8Z,11Z,14Z)/20:3(5Z,8Z,11Z)/O-18:0); TG(20:4(5Z,8Z,11Z,14Z)/22:1(13Z)/20:4(5Z,8Z,11Z,14Z)); TG(20:4(5Z,8Z,11Z,14Z)/22:1(13Z)/22:2(13Z,16Z)); TG(20:4(5Z,8Z,11Z,14Z)/22:1(13Z)/22:4(7Z,10Z,13Z,16Z)); TG(20:4(5Z,8Z,11Z,14Z)/22:1(13Z)/22:5(4Z,7Z,10Z,13Z,16Z)); TG(20:4(5Z,8Z,11Z,14Z)/22:1(13Z)/18:3(9Z,12Z,15Z)); TG(20:4(5Z,8Z,11Z,14Z)/22:1(13Z)/18:4(6Z,9Z,12Z,15Z)); TG(20:4(5Z,8Z,11Z,14Z)/22:1(13Z)/20:4(8Z,11Z,14Z,17Z)); TG(20:4(5Z,8Z,11Z,14Z)/22:1(13Z)/20:5(5Z,8Z,11Z,14Z,17Z)); TG(20:4(5Z,8Z,11Z,14Z)/22:1(13Z)/22:5(7Z,10Z,13Z,16Z,19Z)); TG(20:4(5Z,8Z,11Z,14Z)/22:1(13Z)/22:6(4Z,7Z,10Z,13Z,16Z,19Z)); TG(20:4(5Z,8Z,11Z,14Z)/22:1(13Z)/O-18:0); TG(20:4(5Z,8Z,11Z,14Z)/24:1(15Z)/20:4(5Z,8Z,11Z,14Z)); TG(20:4(5Z,8Z,11Z,14Z)/24:1(15Z)/22:2(13Z,16Z)); TG(20:4(5Z,8Z,11Z,14Z)/24:1(15Z)/22:4(7Z,10Z,13Z,16Z)); TG(20:4(5Z,8Z,11Z,14Z)/24:1(15Z)/22:5(4Z,7Z,10Z,13Z,16Z)); TG(20:4(5Z,8Z,11Z,14Z)/24:1(15Z)/18:3(9Z,12Z,15Z)); TG(20:4(5Z,8Z,11Z,14Z)/24:1(15Z)/18:4(6Z,9Z,12Z,15Z)); TG(20:4(5Z,8Z,11Z,14Z)/24:1(15Z)/20:4(8Z,11Z,14Z,17Z)); TG(20:4(5Z,8Z,11Z,14Z)/24:1(15Z)/20:5(5Z,8Z,11Z,14Z,17Z)); TG(20:4(5Z,8Z,11Z,14Z)/24:1(15Z)/22:5(7Z,10Z,13Z,16Z,19Z)); TG(20:4(5Z,8Z,11Z,14Z)/24:1(15Z)/22:6(4Z,7Z,10Z,13Z,16Z,19Z)); TG(20:4(5Z,8Z,11Z,14Z)/24:1(15Z)/O-18:0); TG(20:4(5Z,8Z,11Z,14Z)/18:2(9Z,12Z)/20:4(5Z,8Z,11Z,14Z)); TG(20:4(5Z,8Z,11Z,14Z)/18:2(9Z,12Z)/22:2(13Z,16Z)); TG(20:4(5Z,8Z,11Z,14Z)/18:2(9Z,12Z)/22:4(7Z,10Z,13Z,16Z)); TG(20:4(5Z,8Z,11Z,14Z)/18:2(9Z,12Z)/22:5(4Z,7Z,10Z,13Z,16Z)); TG(20:4(5Z,8Z,11Z,14Z)/18:2(9Z,12Z)/18:4(6Z,9Z,12Z,15Z)); TG(20:4(5Z,8Z,11Z,14Z)/18:2(9Z,12Z)/20:4(8Z,11Z,14Z,17Z)); TG(20:4(5Z,8Z,11Z,14Z)/18:2(9Z,12Z)/O-18:0); TG(20:4(5Z,8Z,11Z,14Z)/18:3(6Z,9Z,12Z)/20:4(5Z,8Z,11Z,14Z)); TG(20:4(5Z,8Z,11Z,14Z)/18:3(6Z,9Z,12Z)/22:2(13Z,16Z)); TG(20:4(5Z,8Z,11Z,14Z)/18:3(6Z,9Z,12Z)/22:4(7Z,10Z,13Z,16Z)); TG(20:4(5Z,8Z,11Z,14Z)/18:3(6Z,9Z,12Z)/22:5(4Z,7Z,10Z,13Z,16Z)); TG(20:4(5Z,8Z,11Z,14Z)/18:3(6Z,9Z,12Z)/18:3(9Z,12Z,15Z)); TG(20:4(5Z,8Z,11Z,14Z)/18:3(6Z,9Z,12Z)/18:4(6Z,9Z,12Z,15Z)); TG(20:4(5Z,8Z,11Z,14Z)/18:3(6Z,9Z,12Z)/20:4(8Z,11Z,14Z,17Z)); TG(20:4(5Z,8Z,11Z,14Z)/18:3(6Z,9Z,12Z)/20:5(5Z,8Z,11Z,14Z,17Z)); TG(20:4(5Z,8Z,11Z,14Z)/18:3(6Z,9Z,12Z)/22:5(7Z,10Z,13Z,16Z,19Z)); TG(20:4(5Z,8Z,11Z,14Z)/18:3(6Z,9Z,12Z)/22:6(4Z,7Z,10Z,13Z,16Z,19Z)); TG(20:4(5Z,8Z,11Z,14Z)/18:3(6Z,9Z,12Z)/O-18:0); TG(20:4(5Z,8Z,11Z,14Z)/20:2n6/20:4(5Z,8Z,11Z,14Z)); TG(20:4(5Z,8Z,11Z,14Z)/20:2n6/22:2(13Z,16Z)); TG(20:4(5Z,8Z,11Z,14Z)/20:2n6/22:4(7Z,10Z,13Z,16Z)); TG(20:4(5Z,8Z,11Z,14Z)/20:2n6/22:5(4Z,7Z,10Z,13Z,16Z)); TG(20:4(5Z,8Z,11Z,14Z)/20:2n6/18:3(9Z,12Z,15Z)); TG(20:4(5Z,8Z,11Z,14Z)/20:2n6/18:4(6Z,9Z,12Z,15Z)); TG(20:4(5Z,8Z,11Z,14Z)/20:2n6/20:4(8Z,11Z,14Z,17Z)); TG(20:4(5Z,8Z,11Z,14Z)/20:2n6/20:5(5Z,8Z,11Z,14Z,17Z)); TG(20:4(5Z,8Z,11Z,14Z)/20:2n6/22:5(7Z,10Z,13Z,16Z,19Z)); TG(20:4(5Z,8Z,11Z,14Z)/20:2n6/22:6(4Z,7Z,10Z,13Z,16Z,19Z)); TG(20:4(5Z,8Z,11Z,14Z)/20:2n6/O-18:0); TG(20:4(5Z,8Z,11Z,14Z)/20:3n6/20:4(5Z,8Z,11Z,14Z)); TG(20:4(5Z,8Z,11Z,14Z)/20:3n6/22:2(13Z,16Z)); TG(20:4(5Z,8Z,11Z,14Z)/20:3n6/22:4(7Z,10Z,13Z,16Z)); TG(20:4(5Z,8Z,11Z,14Z)/20:3n6/22:5(4Z,7Z,10Z,13Z,16Z)); TG(20:4(5Z,8Z,11Z,14Z)/20:3n6/18:3(9Z,12Z,15Z)); TG(20:4(5Z,8Z,11Z,14Z)/20:3n6/18:4(6Z,9Z,12Z,15Z))